Fructose and mannose metabolism in Saccharomyces cerevisiae
Subsystem of Lahtvee2016 - Automatically generated model for S. cerevisiae - etoh40_2 (BioModels MODEL1511100004), a genome-scale metabolic model of Saccharomyces cerevisiae. It holds 5 reactions.

1. Mannose-6-phosphate isomerase, EC 5.3.1.8
   D-mannose 6-phosphate ⇌ beta-D-fructofuranose 6-phosphate  (cytosol)

2. 6-phosphofructo-2-kinase 1, EC 2.7.1.105
   ATP + beta-D-fructofuranose 6-phosphate → ADP + D-fructose 2,6-bisphosphate  (cytosol)

3. Fructose-2,6-bisphosphatase, EC 3.1.3.46
   D-fructose 2,6-bisphosphate + H2O → beta-D-fructofuranose 6-phosphate + phosphate  (cytosol)

4. Phosphomannomutase, EC 5.4.2.8
   D-mannose 6-phosphate ⇌ D-mannose 1-phosphate  (cytosol)

5. Mannose-1-phosphate guanyltransferase, EC 2.7.7.13
   GTP + D-mannose 1-phosphate → GDP-mannose + diphosphate  (cytosol)